Alanine and aspartate metabolism in Lactobacillus hilgardii ATCC 8290
Subsystem of AGORA 1.03 Lactobacillus hilgardii ATCC 8290, a genome-scale metabolic model of Lactobacillus hilgardii ATCC 8290. It holds 8 reactions and 15 genes.

reaction | equation | compartment | EC | gene rule | PMID
ALAR: Alanine Racemase | L-alanine <-> D-alanine | cytosol | 5.1.1.1 | 525327.3.peg.2213 | -
ALAALA: D-alanine--D-alanine ligase (EC 6.3.2.4) | 2 D-alanine + ATP -> ADP + D-Alanyl-D-alanine + proton + hydrogenphosphate | cytosol | - | 525327.3.peg.1172 | -
ARGSL: Argininosuccinate Lyase | N(omega)-(L-Arginino)succinate <-> L-argininium(1+) + Fumarate | cytosol | 4.3.2.1 | 525327.3.peg.2322 or 525327.3.peg.558 | -
ARGSSr: argininosuccinate synthase, reversible | L-aspartate(1-) + ATP + L-citrulline <-> AMP + N(omega)-(L-Arginino)succinate + proton + Diphosphate | cytosol | - | 525327.3.peg.2321 | -
ASNS1: Asparagine Synthase (Glutamine-Hydrolysing) | L-aspartate(1-) + ATP + L-glutamine + Water -> AMP + L-asparagine + L-glutamate(1-) + proton + Diphosphate | cytosol | 6.3.5.4 | 525327.3.peg.965 | -
r0127: L-Asparagine Amidohydrolase / Cyanoamino Acid Metabolism / Nitrogen Metabolism Ec:3.5.1.1 Ec:3.5.1.38 | L-asparagine + Water -> L-aspartate(1-) + Ammonium | cytosol | - | 525327.3.peg.1424 | -
ASPT: L-aspartase | L-aspartate(1-) -> Fumarate + Ammonium | cytosol | 4.3.1.1 | 525327.3.peg.10 or 525327.3.peg.1086 or 525327.3.peg.1408 | -
ASPTA: Aspartate Transaminase | 2-Oxoglutarate + L-aspartate(1-) <-> L-glutamate(1-) + Oxaloacetate | cytosol | 2.6.1.1 | 525327.3.peg.1356 or 525327.3.peg.153 or 525327.3.peg.167 or 525327.3.peg.348 or 525327.3.peg.715 | -

Genes: 525327.3.peg.1172, 525327.3.peg.2213, 525327.3.peg.2322, 525327.3.peg.558, 525327.3.peg.2321, 525327.3.peg.965, 525327.3.peg.10, 525327.3.peg.1086, 525327.3.peg.1408, 525327.3.peg.1356, 525327.3.peg.153, 525327.3.peg.167, 525327.3.peg.348, 525327.3.peg.715, 525327.3.peg.1424